One subsystem of gapfilled_cpd00002_c0 (C-CoMP-STC/GEM-mit1002), a genome-scale metabolic model of an organism or community that the file does not name: 29 reactions and 31 genes.
The model file names no subsystems; reactions are grouped by the subsystem or pathway that their identifiers have in BiGG, VMH, KEGG or MetaCyc, so a group may be only a fragment of its pathway.

- FAD + L-Proline ⇌ FADH2 + 1-Pyrroline-5-carboxylate in the cytosol. Proline dehydrogenase (EC 1.5.99.8), encoded by 617.
- NADP + L-Proline ⇌ NADPH + 2 H+ + 1-Pyrroline-5-carboxylate in the cytosol. L-Proline:NADP+ 5-oxidoreductase (EC 1.5.1.2), encoded by 2959.
- NAD + L-Proline ⇌ NADH + 2 H+ + 1-Pyrroline-5-carboxylate in the cytosol. L-Proline:NAD+ 5-oxidoreductase (EC 1.5.1.2), encoded by 2959.
- H2O + 4-Guanidinobutanamide → NH3 + 4-Guanidinobutanoate in the cytosol. 4-Guanidinobutanamide amidohydrolase (EC 3.5.1.4), encoded by 3639.
- L-Arginine + H+ → CO2 + Agmatine in the cytosol. L-arginine carboxy-lyase (agmatine-forming) (EC 4.1.1.19), encoded by 3784.
- H2O + Agmatine → NH3 + N-Carbamoylputrescine in the cytosol. Agmatine iminohydrolase (EC 3.5.3.12), encoded by 3638.
- H2O + 2 H+ + N-Carbamoylputrescine → CO2 + NH3 + Putrescine in the cytosol. N-Carbamoylputrescine amidohydrolase (EC 3.5.1.53), encoded by 3639.
- NADPH + H+ + Putrescine + L-Aspartate4-semialdehyde ⇌ H2O + NADP + (2S)-2-amino-5-[(3-aminopropyl)amino]pentanoate in the cytosol. carboxyspermidine:NADP+ oxidoreductase (EC 1.5.1.-, 1.5.1.43), encoded by 3004.
- H+ + (2S)-2-amino-5-[(3-aminopropyl)amino]pentanoate → CO2 + Spermidine in the cytosol. carboxyspermidine carboxy-lyase (spermidine-forming) (EC 4.1.1.-, 4.1.1.96), encoded by 3005.
- 2-Oxoglutarate + Putrescine ⇌ L-Glutamate + 4-Aminobutanal in the cytosol. putrescine:2-oxoglutarate aminotransferase (EC 2.6.1.29, 2.6.1.82), no gene assigned.
- 2-Oxoglutarate + N2-Succinyl-L-ornithine ⇌ L-Glutamate + N-Succinyl-L-glutamate 5-semialdehyde in the cytosol. N2-succinyl-L-ornithine:2-oxoglutarate 5-aminotransferase (EC 2.6.1.13, 2.6.1.81), encoded by 421.
- ATP + L-Glutamate → ADP + L-Glutamyl 5-phosphate in the cytosol. ATP:L-glutamate 5-phosphotransferase (EC 2.7.2.11), encoded by 1806 or 3935.
- NADPH + H+ + L-Glutamyl 5-phosphate → NADP + Phosphate + L-Glutamate5-semialdehyde in the cytosol. L-glutamate-5-semialdehyde:NADP+ 5-oxidoreductase (phosphorylating) (EC 1.2.1.41), encoded by 1807.
- H2O + NAD + L-Glutamate5-semialdehyde → NADH + L-Glutamate + 2 H+ in the cytosol. L-Glutamate 5-semialdehyde:NAD+ oxidoreductase (EC 1.2.1.88, 1.5.1.12), encoded by 3658 or 617.
- Acetyl-CoA + L-Glutamate → CoA + H+ + N-Acetyl-L-glutamate in the cytosol. Acetyl-CoA:L-glutamate N-acetyltransferase (EC 2.3.1.1), encoded by 452 or 967 or 3042 or 2496 or 3904 or 2461 or 1352.
- ATP + N-Acetyl-L-glutamate ⇌ ADP + n-acetylglutamyl-phosphate in the cytosol. ATP:N-acetyl-L-glutamate 5-phosphotransferase (EC 2.7.2.8), encoded by 456.
- NADPH + H+ + n-acetylglutamyl-phosphate → NADP + Phosphate + 2-Acetamido-5-oxopentanoate in the cytosol. N-acetyl-L-glutamate-5-semialdehyde:NADP+ 5-oxidoreductase (phosphrylating) (EC 1.2.1.38), encoded by 457.
- H2O + N-Succinyl-L-glutamate ⇌ L-Glutamate + Succinate in the cytosol. N-succinyl-L-glutamate amidohydrolase (EC 3.5.1.96), encoded by 1475.
- 2-Oxoglutarate + Ornithine ⇌ L-Glutamate + L-Glutamate5-semialdehyde in the cytosol. L-Ornithine:2-oxo-acid aminotransferase (EC 2.6.1.13), no gene assigned.
- L-Glutamate5-semialdehyde → H2O + H+ + 1-Pyrroline-5-carboxylate in the cytosol. L-glutamate 5-semialdehyde dehydratase (spontaneous), no gene assigned.
- H2O + NAD + N-Succinyl-L-glutamate 5-semialdehyde → NADH + 2 H+ + N-Succinyl-L-glutamate in the cytosol. N-succinyl-L-glutamate 5-semialdehyde:NAD+ oxidoreductase (EC 1.2.1.-, 1.2.1.71), encoded by 419.
- H2O + NADP + 4-Aminobutanal → NADPH + 2 H+ + GABA in the cytosol. 4-Aminobutyraldehyde:NAD+ oxidoreductase (EC 1.2.1.3), encoded by 517 or 3212.
- H2O + NAD + 4-Aminobutanal → NADH + 2 H+ + GABA in the cytosol. 4-aminobutanal:NAD+ 1-oxidoreductase (EC 1.2.1.-, 1.2.1.19, 1.2.1.3), encoded by 517 or 3212.
- L-Arginine + Succinyl-CoA → CoA + H+ + N2-Succinyl-L-arginine in the cytosol. succinyl-CoA:L-arginine N2-succinyltransferase (EC 2.3.1.109), encoded by 2414 or 420.
- 2 H2O + 2 H+ + N2-Succinyl-L-arginine → CO2 + 2 NH3 + N2-Succinyl-L-ornithine in the cytosol. N2-succinyl-L-arginine iminohydrolase (decarboxylating) (EC 2.6.1.69, 3.5.3.23), encoded by 1636.
- H2O + 3 H+ + Allophanate → 2 CO2 + 2 NH3 in the cytosol. Urea-1-carboxylate amidohydrolase (EC 3.5.1.54), encoded by 2213 and 2212.
- Ornithine + Carbamoylphosphate → Phosphate + H+ + Citrulline in the cytosol. Carbamoyl-phosphate:L-ornithine carbamoyltransferase (EC 2.1.3.3), encoded by 455.
- H2O + O2 + gamma-L-Glutamylputrescine → NH3 + H2O2 + gamma-glutamyl-gamma-butyraldehyde in the cytosol. rxn05124 (EC 1.4.3.-, 1.4.3.M3), no gene assigned.
- Ornithine + H+ → CO2 + Putrescine in the cytosol. L-ornithine carboxy-lyase (putrescine-forming) (EC 4.1.1.17), no gene assigned.

Genes: 421, 1806, 3935, 452, 967, 3042, 2496, 3904, 2461, 1352, 617, 3639, 3784, 2414, 420, 456, 2959, 419, 1475, 517, 3212, 1636, 1807, 457, 3658, 2213, 2212, 3638, 455, 3005, 3004

Subsystem: Arginine and proline metabolism